no_parentheses (marichards/methanococcus): genome-scale metabolic model of an organism or community that the file does not name
File no_parentheses.xml in the GitHub repository marichards/methanococcus.

The model has 706 reactions, 718 metabolites and 542 genes. Metabolites by compartment: cytoplasm 665, extracellular 53.

Subsystems (reactions, genes):
- Exchange: 57, 0
- Transport: 55, 71
- Reactions with no subsystem: 36, 27
- Glycerolipid and Glycerophospholipid Metabolism (Bacteria): 30, 5
- Coenzyme B12 Biosynthesis: 28, 20
- Protein Degradation: 19, 2
- Purine Conversions: 19, 8
- Pyrimidine Conversions: 18, 9
- Coenzyme B Biosynthesis: 17, 4
- Archaeal Lipids: 16, 12
- Tetrahydromethanopterin Biosynthesis: 16, 7
- Biotin Biosynthesis: 15, 6
- Branched Chain Amino Acid Biosynthesis: 14, 10
- Coenzyme A Biosynthesis: 14, 9
- Amino Acid Biosynthesis: 14, 11
- Methanogenesis: 14, 100
- De Novo Purine Biosynthesis: 13, 13
- Glycolysis and Gluconeogenesis: 13, 12
- Fatty Acid Biosynthesis: 13, 1
- Archaellin Synthesis: 13, 14
- Histidine Biosynthesis: 11, 13
- Methionine Biosynthesis: 10, 7
- Chorismate Synthesis: 10, 8
- Heme and Siroheme Biosynthesis: 10, 11
- Teichoic and Lipoteichoic Acids Biosynthesis: 10, 1
- Unsaturated Fatty Acid Biosynthesis: 10, 1
- Arginine Biosynthesis: 9, 8
- NAD/NADP Cofactor Biosynthesis: 9, 6
- Tryptophan Synthesis: 9, 7
- Coenzyme F420 Biosynthesis: 9, 7
- Methylglyoxal Metabolism: 9, 3
- Folate Biosynthesis: 8, 5
- Riboflavin, FMN, and FAD Metabolism: 8, 4
- Lysine Biosynthesis DAP Pathway: 8, 7
- Isoprenoid Biosynthesis: 8, 7
- Peptidoglycan Biosynthesis: 7, 4
- De Novo Pyrimidine Synthesis: 7, 11
- Menaquinone and Phylloquinone Biosynthesis: 7, 0
- Methanofuran Biosynthesis: 7, 6
- Pentose Phosphate Pathway: 6, 6
- Thiamin Biosynthesis: 6, 4
- Selenocysteine metabolism: 6, 4
- Coenzyme M Biosynthesis: 5, 5
- Coenzyme F430 Biosynthesis: 5, 0
- Ribonucleotide Reduction: 4, 1
- Threonine and Homoserine Biosynthesis: 4, 3
- Methionine Salvage: 4, 4
- TCA Cycle: 4, 9
- Pyruvate Metabolism II: Acetyl-CoA, Acetogenesis from Pyruvate: 4, 3
- Glycine and Serine Utilization: 4, 5
- Arginine and Ornithine Degradation: 4, 2
- Polyprenyl Diphosphate Biosynthesis: 4, 1
- Threonine Degradation: 4, 1
- Serine Biosynthesis: 3, 5
- Polyamine Metabolism: 3, 2
- Glutamine/Glutamate/Aspartate/Asparagine Biosynthesis: 3, 5
- Acetoin, Butanediol Metabolism: 3, 3
- Protein Acetylation and Deacetylation in Bacteria: 3, 1
- Sialic Acid Metabolism: 3, 3
- Ubiquionine Biosynthesis: 3, 2
- Glycine Biosynthesis: 3, 1
- N-Linked Glycosylation in Bacteria: 2, 1
- Phenylalanine and Tyrosine Branches from Chorismate: 2, 3
- Branched Chain Amino Acid Degradation Regulons: 2, 2
- tRNA Modification (Bacteria): 2, 3
- Sucrose Metabolism: 2, 2
- cAMP Signaling in Bacteria: 2, 3
- Sulfate Assimilation: 2, 2
- dTDP-Rhamnose Synthesis: 2, 2
- KDO2-Lipid A Biosynthesis: 2, 2
- Glutathione Biosynthesis: 2, 2
- Glycolysis: 2, 1
- Glycolate, Glyoxylate Interconversions: 2, 0
- Purine conversions: 2, 1
- Protocatechuate branch of beta-ketoadipate pathway: 1, 2
- Glyoxylate Bypass: 1, 1
- Lysine Degradation: 1, 1
- Selenocysteine Metabolism: 1, 1
- Creatine and Creatinine Degradation: 1, 1
- Ribosome LSU (Bacteria): 1, 18
- Formaldehyde Assimilation: Ribulose Monophosphate Pathway: 1, 1
- DNA-Replication: 1, 7
- Alanine Biosynthesis: 1, 1
- Valine, Leucine, and Isoleucine Biosynthesis: 1, 1
- Pyridoxin(Vitamin B6) Biosynthesis: 1, 2
- rRNA Modification (Bacteria): 1, 1
- Glycine Reductase, Sarcosine Reductase, and Betaine Reductase: 1, 2
- Nitrogen Fixation: 1, 6
- Methionine Degradation: 1, 2
- Pyruvate Alanine Serine Interconversions: 1, 1
- Sphingolipid Biosynthesis: 1, 1
- Pyruvate:Ferredoxin Oxidoreductase: 1, 6
- Teichuronic Acid Biosynthesis: 1, 1
- tRNA Aminoacylation: 1, 1
- L-Fucose Utilization: 1, 1
- HMG CoA Synthesis: 1, 1
- Methionine Biosynthesis/Degradation: 1, 1
- Branched Chain Amino Acid Synthesis: 1, 2
- Theronine and Homoserine Biosynthesis: 1, 3
- Glycogen Metabolism: 1, 1
- Thioredoxin-disulfide Reductase: 1, 1
- Peptide Methionine Sufoxide Reductase: 1, 1
- Lysine Biosynthesis: 1, 1
- Mannose Metabolism: 1, 2
- Succinate Dehydrogenase: 1, 2
- Coenzyme B12 Synthesis: 1, 1
- HPr Catabolite Repression System: 1, 1
- Polyamine Metabnolism: 1, 1
- Non-Growth Associated Maintenance: 1, 0
- Hydroxyaromatic Decarboxylase Family: 1, 2
- Pyridoxin Biosynthesis: 1, 1
- Glutathione: Biosynthesis and gamma-Glutamyl Cycle: 1, 0
- Phenylalanine Synthesis: 1, 0
- CO2 Uptake, Carboxysome: 1, 2
- LOS Core Oligosaccharide Biosynthesis: 1, 3
- Inorganic Sulfur Assimilation: 1, 0
- Glutathione: Redox Cycle: 1, 1
- LOS core oligosaccharide biosynthesis: 1, 1
- Triacylglycerol Metabolism: 1, 1
- Pyruvate Metabolism I: Anaplerotic Reactions, PEP: 1, 2
- Cysteine Biosynthesis: 1, 1
- Formate Hydrogenase: 1, 1
- Tryptophan Catabolism: 1, 1
- Sulfur Assimilation: 1, 1
- Serine-Glyoxylate Cycle: 1, 0

Biomass reaction GramNegativeBiomass auto biomass: L-Arginine [cytoplasm] + CoA [cytoplasm] + L-Methionine [cytoplasm] + H2O [cytoplasm] + L-Alanine [cytoplasm] + L-Threonine [cytoplasm] + NADP [cytoplasm] + Mg [cytoplasm] + NAD [cytoplasm] + Riboflavin [cytoplasm] + ATP [cytoplasm] + L-Aspartate [cytoplasm] + Glycine [cytoplasm] + L-Lysine [cytoplasm] + L-Serine [cytoplasm] + Siroheme [cytoplasm] + Fe2 [cytoplasm] + CTP [cytoplasm] + GTP [cytoplasm] + Putrescine [cytoplasm] + Spermidine [cytoplasm] + L-Glutamate [cytoplasm] + L-Glutamine [cytoplasm] + dATP [cytoplasm] + L-Cysteine [cytoplasm] + TTP [cytoplasm] + L-Leucine [cytoplasm] + K [cytoplasm] + S-Adenosyl-L-methionine [cytoplasm] + Protein_biosynthesis [cytoplasm] + UTP [cytoplasm] + L-Tyrosine [cytoplasm] + DNA_replication [cytoplasm] + Co2 [cytoplasm] + L-Asparagine [cytoplasm] + H4MPT [cytoplasm] + CoM [cytoplasm] + FAD [cytoplasm] + L-Tryptophan [cytoplasm] + dCTP [cytoplasm] + Pyridoxal_phosphate [cytoplasm] + L-Proline [cytoplasm] + TPP [cytoplasm] + HTP [cytoplasm] + Methanofuran [cytoplasm] + RNA_transcription [cytoplasm] + Coenzyme_F420 [cytoplasm] + L-Isoleucine [cytoplasm] + L-Phenylalanine [cytoplasm] + dGTP [cytoplasm] + L-Histidine [cytoplasm] + Cl- [cytoplasm] + L-Valine [cytoplasm] + fe3 [cytoplasm] + GSH [cytoplasm] + Ca2 [cytoplasm] + Calomide [cytoplasm] + ACP [cytoplasm] + Factor_430 [cytoplasm] + Coenzyme_F420-3 [cytoplasm] + Molybdenum [cytoplasm] + Archaellin [extracellular] + Selenoprotein [cytoplasm] + Saturated_CDP-archaeol [cytoplasm] + Saturated_Archaetidylserine [cytoplasm] => H [cytoplasm] + Phosphate [cytoplasm] + ADP [cytoplasm] + PPi [cytoplasm] + Dimethylbenzimidazole [cytoplasm] + apo-ACP [cytoplasm] + Biomass [cytoplasm] + Cobinamide [cytoplasm]